One subsystem of SRR9206344.asm1 (Gibbons-Lab/2021_microbiome_course_data), a genome-scale metabolic model of an organism or community that the file does not name: 15 reactions and 15 genes.
The model file names no subsystems; reactions are grouped by the subsystem or pathway that their identifiers have in BiGG, VMH, KEGG or MetaCyc, so a group may be only a fragment of its pathway.

1. 3-sulfino-alanine transaminase (irreversible), EC 2.6.1.1
   3-Sulfino-L-alanine + 2-Oxoglutarate + H+ <=> 3-Sulfinopyruvate + L-Glutamate  (cytosol)
   Genes: k141_1_124 or k141_31_24

2. Adenylyl-sulfate kinase, EC 2.7.1.25
   Adenosine 5'-phosphosulfate + ATP => ADP + H+ + 3'-Phosphoadenylyl sulfate  (cytosol)

3. Phosphoadenylyl-sulfate reductase (thioredoxin), EC 1.8.4.8
   3'-Phosphoadenylyl sulfate + Reduced thioredoxin => 2 H+ + Adenosine 3',5'-bisphosphate + Sulfite + Oxidized thioredoxin  (cytosol)
   Genes: k141_42_36 or k141_65_92 or k141_67_14

4. 3',5'-bisphosphate nucleotidase, EC 3.1.3.7, 3.1.3.97
   H2O + Adenosine 3',5'-bisphosphate => AMP + Phosphate  (cytosol)
   Genes: k141_13_34

5. Sulfite reductase (NADPH2), EC 1.8.1.2
   5 H+ + 3 Nicotinamide adenine dinucleotide phosphate - reduced + Sulfite => 3 H2O + Hydrogen sulfide + 3 Nicotinamide adenine dinucleotide phosphate  (cytosol)
   Genes: k141_13_28

6. Cysteine synthase, EC 2.5.1.47, 2.5.1.65
   O-Acetyl-L-serine + Hydrogen sulfide => Acetate + L-Cysteine + H+  (cytosol)
   Genes: k141_1_90 or k141_42_126

7. Cysteine Desulfhydrase, EC 4.4.1.1, 4.4.1.28, 4.4.1.8
   L-Cysteine + H2O => Hydrogen sulfide + Ammonium + Pyruvate  (cytosol)
   Genes: k141_10_32 or k141_31_24 or k141_42_126

8. Cysteine synthase, EC 2.5.1.47, 2.5.1.65
   O-Acetyl-L-serine + Hydrogen sulfide => Acetate + L-Cysteine + H+  (cytosol)
   Genes: k141_1_90

9. Cysteine transaminase, EC 2.6.1.1, 2.6.1.3
   2-Oxoglutarate + L-Cysteine => L-Glutamate + Mercaptopyruvate  (cytosol)
   Genes: k141_1_124 or k141_31_24

10. Alanyl aminopeptidase (cys-gly), EC 3.4.11.1, 3.4.11.2, 3.4.11.23, 3.4.13.-, 3.4.13.18
   Cys Gly + H2O => L-Cysteine + Glycine  (cytosol)
   Genes: k141_12_13 or k141_33_110 or k141_51_151 or k141_67_8

11. ASPA2
   3-Sulfino-L-alanine + 2-Oxoglutarate + H+ => 3-Sulfinopyruvate + L-Glutamate  (cytosol)

12. Serine O-acetyltransferase, EC 2.3.1.30
   Acetyl-CoA + L-Serine <=> O-Acetyl-L-serine + Coenzyme A  (cytosol)
   Genes: k141_28_7

13. Cysteine synthase  Thiosulfate, EC 2.5.1.47, 2.5.1.49, 4.2.99.8
   O-Acetyl-L-serine + Reduced thioredoxin + Thiosulfate => Acetate + L-Cysteine + H+ + Sulfite + Oxidized thioredoxin  (cytosol)
   Genes: k141_1_90 or k141_42_126

14. O-acetyl-L-serine sulfhydrylase, EC 2.5.1.47
   O-Acetyl-L-serine + Thiosulfate => Acetate + S-Sulfo-L-cysteine  (cytosol)
   Genes: k141_1_90

15. S-sulfo-L-cysteine sulfite lyase
   2 Reduced glutathione + S-Sulfo-L-cysteine => L-Cysteine + Oxidized glutathione + H+ + Sulfite  (cytosol)

Subsystem: Cysteine Metabolism